One subsystem of Model Exported from COBRA Toolbox (emilpaulitz/PCM), a genome-scale metabolic model of an organism or community that the file does not name: 7 reactions and 2 genes.

1. transport of tryptophan
   L-Tryptophan [chloroplast] → Melatonin biosynthesis ex-/import constraint [chloroplast] + L-Tryptophan [cytosol]

2. transport of serotonin
   Melatonin biosynthesis ex-/import constraint [chloroplast] + Serotonin [cytosol] → Serotonin [chloroplast]

3. acetyl-CoA:aralkylamine N-acetyltransferase, EC 2.3.1.87
   [FA0705] CoA 2:0 [Acetyl coenzyme A] + Serotonin → CoA + N-Acetylserotonin  (chloroplast)
   Genes: At1g32070 or At1g26220
   Rhea 25217, 25218; KEGG R02911; MetaNetX MNXR146465
   Note: Imported from aragem model, gpr from Uniprot

4. transport of N-Acetylserotonin
   N-Acetylserotonin [chloroplast] → Melatonin precursor export pseudo metabolite [chloroplast] + N-Acetylserotonin [cytosol]

5. transport of 5-methoxytryptamine
   Melatonin biosynthesis ex-/import constraint [chloroplast] + 5-Methoxytryptamine [cytosol] → 5-Methoxytryptamine [chloroplast]

6. SNAT reaction producing melatonin
   [FA0705] CoA 2:0 [Acetyl coenzyme A] + 5-Methoxytryptamine → CoA + Melatonin  (chloroplast)
   Genes: At1g32070

7. transport of melatonin
   Melatonin [chloroplast] → Melatonin precursor export pseudo metabolite [chloroplast] + Melatonin [cytosol]

Genes: At1g32070, At1g26220

Subsystem: MetaCyc:serotonin and melatonin biosynthesis II